Primary amine metabolism in Escherichia coli 2845350
Subsystem of AGORA2 Escherichia coli 2845350, a genome-scale metabolic model of Escherichia coli 2845350, version 2.01. It holds 3 reactions and 4 genes.

1. Octopamine hydro-lyase (deaminating) (OPMNHL)
   p-Hydroxyphenylethanolamine <-> (4-hydroxyphenyl)acetaldehyde + Ammonium  (cytosol)
   Genes: EC2845350_RS13670 or WP_001338959.1

2. NADH:trimethylamine-N-oxide oxidoreductase, irreversible (FTMAORi)
   Flavin adenine dinucleotide oxidized + Water + trimethylamine -> Flavin adenine dinucleotide reduced + proton + Trimethylamine N-oxide  (cytosol)
   Genes: EC2845350_RS06640 or EC2845350_RS11465

3. NADH:trimethylamine-N-oxide oxidorductase, irreversible (NTMAORi)
   2 proton + Nicotinamide adenine dinucleotide - reduced + Trimethylamine N-oxide -> Water + Nicotinamide adenine dinucleotide + trimethylamine  (cytosol)
   Genes: EC2845350_RS06640 or EC2845350_RS11465

Genes: EC2845350_RS06640, EC2845350_RS11465, EC2845350_RS13670, WP_001338959.1